One subsystem of 1260.177 (emmamglass/PATHGENN), a genome-scale metabolic model of Finegoldia magna: 7 reactions and 8 genes.
The model file names no subsystems; reactions are grouped by the subsystem or pathway that their identifiers have in BiGG, VMH, KEGG or MetaCyc, so a group may be only a fragment of its pathway.
Identifiers like dat:HRM2_08670 are KEGG genes, often of other species, which seem to stand in for this genome's matching genes.

- D-Mannitol + Protein N-pros-phosphohistidine <=> Protein histidine + 1-O-phosphonato-D-mannitol in the cytosol. Protein-N(pai)-phosphohistidine:sugar N(pai)-phosphotransferase (EC 2.7.1.69), encoded by dat:HRM2_08670.
- D-Fructose + Protein N-pros-phosphohistidine <=> D-fructose-1-phosphate + Protein histidine in the cytosol. Protein-N(pai)-phosphohistidine:sugar N(pai)-phosphotransferase (EC 2.7.1.69), encoded by fma:FMG_1284.
- D-fructose-1-phosphate + ATP <=> ADP + H+ + D-fructose-1,6-bisphosphate in the cytosol. Fructose-1-Phosphate Kinase (EC 2.7.1.56), encoded by apr:Apre_0435 or fma:FMG_1285.
- D-fructose-1-phosphate <=> Glycerone-phosphate + D-Glyceraldehyde in the cytosol. D-Fructose 1-phosphate D-glyceraldehyde-3-phosphate-lyase (EC 4.1.2.13), encoded by fma:FMG_1283.
- D-mannose-6-phosphate <=> 6-O-phosphonato-beta-D-fructofuranose in the cytosol. D-mannose-6-phosphate aldose-ketose-isomerase (EC 5.3.1.8), encoded by nga:Ngar_c29740.
- PPi + 6-O-phosphonato-beta-D-fructofuranose <=> Phosphate + H+ + 1,6-di-O-phosphonato-beta-D-fructofuranose in the cytosol. Diphosphate:Beta-D-Fructose-6-Phosphate 1-Phosphotransferase (EC 2.7.1.90), encoded by fma:FMG_0486.
- D-Allose 6-phosphate <=> Allulose 6-phosphate in the cytosol. D-Allose-6-Phosphate Aldose-Ketose-Isomerase (EC 5.3.1.-), encoded by fma:FMG_0342.

Genes: dat:HRM2_08670, apr:Apre_0435, fma:FMG_1285, nga:Ngar_c29740, fma:FMG_0486, fma:FMG_0342, fma:FMG_1283, fma:FMG_1284

Subsystem: Fructose and mannose metabolism